Gut microbiome atlas model msp_0286: Tryptophan metabolism
Organism: Ruminococcus sp. 37 24 & sp. 2789STDY5834934 (metagenomic species pangenome msp_0286)
3 reactions.
The model file names no subsystems; reactions are grouped by the subsystem or pathway that their identifiers have in BiGG, VMH, KEGG or MetaCyc, so a group may be only a fragment of its pathway.

reaction | equation | compartment | EC | gene rule | PMID
rxn01937: Indole-3-acetaldehyde:NAD+ oxidoreductase | H2O + NAD + Indoleacetaldehyde -> NADH + 2 H+ + Indoleacetate | cytosol | 1.2.1.3 | - | -
rxn02222: Indole-3-acetamide amidohydrolase | H2O + Indole-3-acetamide -> NH3 + Indoleacetate | cytosol | 3.5.1.4 | - | -
rxn03354: 5-Hydroxyindoleacetaldehyde:NAD+ oxidoreductase | H2O + NAD + 5-Hydroxyindoleacetaldehyde -> NADH + 2 H+ + 5-Hydroxyindoleacetate | cytosol | 1.2.1.3 | - | -